A KEGG organism pathway
Organism: Bacillus sp. KICET-3 (Prokaryotes > Bacteria > Bacilli > Bacillus)
The steps and any description are KEGG's general ones. This genome's genes are matched to them by orthology.
Only part of this genome's gene assignments is listed here.

[Reactions]
- Malonyl-[acp] methyl ester => 3-Ketoglutaryl-[acp] methyl ester. Malonyl-[acp] methyl ester + Malonyl-[acyl-carrier protein] <=> 3-Ketoglutaryl-[acp] methyl ester + CO2 + Acyl-carrier protein (R10115, EC 2.3.1.179). Catalysed by 3-oxoacyl-[acyl-carrier-protein] synthase II: fabF (R5H20_06695).
- Enoylglutaryl-[acp] methyl ester => Glutaryl-[acp] methyl ester. Enoylglutaryl-[acp] methyl ester + NADPH + H+ <=> Glutaryl-[acp] methyl ester + NADP+ (R10118, EC 1.3.1.10). Catalysed by enoyl-[acyl-carrier protein] reductase I: fabI (R5H20_06890).
- Glutaryl-[acp] methyl ester => 3-Ketopimeloyl-[acp] methyl ester. Glutaryl-[acp] methyl ester + Malonyl-[acyl-carrier protein] <=> 3-Ketopimeloyl-[acp] methyl ester + CO2 + Acyl-carrier protein (R10119, EC 2.3.1.179). Catalysed by 3-oxoacyl-[acyl-carrier-protein] synthase II: fabF.
- Enoylpimeloyl-[acp] methyl ester => Pimeloyl-[acyl-carrier protein] methyl ester. Enoylpimeloyl-[acp] methyl ester + NADPH + H+ <=> Pimeloyl-[acyl-carrier protein] methyl ester + NADP+ (R10122, EC 1.3.1.10). Catalysed by enoyl-[acyl-carrier protein] reductase I: fabI.
- Dethiobiotin => Biotin. Dethiobiotin + Sulfur donor + 2 S-Adenosyl-L-methionine + 2 e- + 2 H+ <=> Biotin + 2 L-Methionine + 2 5'-Deoxyadenosine (R01078, EC 2.8.1.6). Catalysed by biotin synthase: bioB (R5H20_04275).

Name of this pathway: Biotin metabolism - Bacillus sp. KICET-3
KEGG pathway bakc00780
Class: Metabolism > Metabolism of cofactors and vitamins
